# Propanoate metabolism - Streptococcus suis SC070731 (serotype 2)
KEGG pathway ssus00640
Organism: Streptococcus suis SC070731 (serotype 2) (Prokaryotes > Bacteria > Bacilli > Streptococcus)
Projected from a reference pathway through KEGG orthologs, so not all of it need apply to this organism.
Class: Metabolism > Carbohydrate metabolism

## Reactions
- Propanoyl phosphate <=> Propanoyl-CoA. Propanoyl-CoA + Orthophosphate <=> Propanoyl phosphate + CoA (R00921, EC 2.3.1.8). Catalysed by phosphate acetyltransferase: NJAUSS_0989.
- 2-Oxobutanoate <=> Propanoyl-CoA. 2-Oxobutanoate + CoA <=> Propanoyl-CoA + Formate (R06987, EC 2.3.1.54). Catalysed by formate C-acetyltransferase: NJAUSS_0206.
- Enzyme N6-(dihydrolipoyl)lysine => Enzyme N6-(lipoyl)lysine. Enzyme N6-(dihydrolipoyl)lysine + NAD+ <=> Enzyme N6-(lipoyl)lysine + NADH + H+ (R07618, EC 1.8.1.4). Catalysed by dihydrolipoyl dehydrogenase: NJAUSS_1693.
- Propanoate <=> Propanoyl phosphate. ATP + Propanoate <=> ADP + Propanoyl phosphate (R01353, EC 2.7.2.1). Catalysed by acetate kinase: NJAUSS_0153.
- Acetyl-CoA => Malonyl-CoA. ATP + Acetyl-CoA + HCO3- <=> ADP + Orthophosphate + Malonyl-CoA (R00742, EC 6.4.1.2). Catalysed by acetyl-CoA carboxylase, biotin carboxylase subunit: NJAUSS_1658; acetyl-CoA carboxylase carboxyl transferase subunit alpha: NJAUSS_1656; acetyl-CoA carboxylase carboxyl transferase subunit beta: NJAUSS_1657; acetyl-CoA carboxylase biotin carboxyl carrier protein: NJAUSS_1660.
- 2-Hydroxybutanoic acid <=> 2-Oxobutanoate. 2-Hydroxybutanoic acid + NAD+ <=> 2-Oxobutanoate + NADH + H+ (R01000, EC 1.1.1.27). Catalysed by L-lactate dehydrogenase: NJAUSS_1002.
- Hydroxyacetone => Propane-1,2-diol. Propane-1,2-diol + NAD+ <=> Hydroxyacetone + NADH + H+ (R10717, EC 1.1.1.6). Catalysed by glycerol dehydrogenase: NJAUSS_0769.
- (S)-Lactaldehyde <=> Methylglyoxal. (S)-Lactaldehyde + NAD+ <=> Methylglyoxal + NADH + H+ (R10715, EC 1.1.1.6). Catalysed by glycerol dehydrogenase: NJAUSS_0769.

## Compounds on the reference map, across all species
Acetyl-CoA; Succinate; Thiamin diphosphate; Malonyl-CoA; Succinyl-CoA; beta-Alanine; Propanoyl-CoA; 2-Oxobutanoate; Glycerone phosphate; Propanoate; (S)-Lactate; 3-Oxopropanoate; (S)-Lactaldehyde; Propanal; Acrylic acid; Methylglyoxal; Propane-1,2-diol; (S)-Methylmalonyl-CoA; Propynoate; Lactoyl-CoA; Propenoyl-CoA; 3-Hydroxypropanoate; (R)-Methylmalonyl-CoA; Methylmalonate; 2-Methylcitrate; beta-Alanyl-CoA; Propanoyl phosphate; (Z)-But-2-ene-1,2,3-tricarboxylate; (2S,3R)-3-Hydroxybutane-1,2,3-tricarboxylate; Hydroxyacetone; 3-Hydroxypropionyl-CoA; Propane-1-ol; Propionyladenylate; 2-Hydroxybutanoic acid; 3-Oxopropionyl-CoA; (S)-Methylmalonate semialdehyde; Enzyme N6-(lipoyl)lysine; Enzyme N6-(dihydrolipoyl)lysine; 2-(alpha-Hydroxypropyl)thiamine diphosphate; Enzyme N6-(S-propyldihydrolipoyl)lysine; 2-Methyl-trans-aconitate

## Related pathways
- Glycolysis / Gluconeogenesis; Citrate cycle (TCA cycle); Glycine, serine and threonine metabolism; Cysteine and methionine metabolism; Valine, leucine and isoleucine degradation; Pyruvate metabolism; C5-Branched dibasic acid metabolism; Pantothenate and CoA biosynthesis
